beta-Lactam resistance - Synechocystis sp. PCC 7338
KEGG pathway synh01501
Organism: Synechocystis sp. PCC 7338 (Prokaryotes > Bacteria > Cyanobacteriota > Synechocystis)
Derived from the reference map by orthology, which does not show that the pathway is active here.
Only part of this genome's gene assignments is listed here.
Class: Human Diseases > Drug resistance: antimicrobial

## Interactions and regulation (reference wiring, genes placed by orthology)
  blaOXA inhibits beta-Lactam antibiotics.
  beta-Lactam antibiotics inhibits HTZ78_11010 [ftsI].

## Genes
  HTZ78_11010: penicillin-binding protein 2 [K03587; EC 3.4.16.4]
  blaOXA (HTZ78_11485): beta-lactamase class D [K17838; EC 3.5.2.6]
